AGORA2 Escherichia coli O104 H4 str LB226692: Lysine metabolism
Organism: Escherichia coli O104 H4 str LB226692
15 reactions and 13 genes.

1. 4-hydroxy-tetrahydrodipicolinate synthase (4HTHDS)
   L-Aspartate 4-semialdehyde + Pyruvate <=> 4-hydroxy-tetrahydrodipicolinate + Water + proton  (cytosol)
   Genes: 1040638.5.2782.peg

2. 4-hydroxy-tetrahydrodipicolinate reductase (4HTHDR)
   4-hydroxy-tetrahydrodipicolinate + proton + Nicotinamide adenine dinucleotide - reduced <=> Water + Nicotinamide adenine dinucleotide + 2,3,4,5-Tetrahydrodipicolinate  (cytosol)
   Genes: 1040638.5.29.peg or 1040638.5.30.peg

3. tetrahydrodipicolinate succinylase (THDPS), EC 2.3.1.117
   Water + Succinyl-CoA + 2,3,4,5-Tetrahydrodipicolinate => Coenzyme A + N-Succinyl-2-L-amino-6-oxoheptanedioate  (cytosol)
   Genes: 1040638.5.175.peg

4. succinyldiaminopimelate transaminase (SDPTA), EC 2.6.1.17
   2-Oxoglutarate + N-Succinyl-LL-2,6-diaminoheptanedioate <=> L-glutamate + N-Succinyl-2-L-amino-6-oxoheptanedioate  (cytosol)
   Genes: 1040638.5.3811_8.peg

5. 5-aminopentanoate:2-oxoglutarate aminotransferase (APTNAT), EC 2.6.1.48
   5-Aminopentanoate + 2-Oxoglutarate <=> L-glutamate + 5-Oxopentanoate  (cytosol)

6. glutarate-semialdehyde:NAD+ oxidoreductase (OXPTNDH), EC 1.2.1.20
   Water + Nicotinamide adenine dinucleotide + 5-Oxopentanoate <=> Glutarate + 2 proton + Nicotinamide adenine dinucleotide - reduced  (cytosol)

7. glutaryl-CoA synthetase (GLCOAS), EC 6.2.1.6
   ATP + Coenzyme A + Glutarate => ADP + glutaryl-CoA(5-) + hydrogenphosphate  (cytosol)

8. N-acetyl-L,L-diaminopimelate deacetylase (DAPDA), EC 3.5.1.47
   Water + N6-Acetyl-LL-2,6-diaminoheptanedioate <=> LL-2,6-Diaminoheptanedioate + Acetate  (cytosol)
   Genes: 1040638.5.4372_17.peg

9. diaminopimelate epimerase (DAPE), EC 5.1.1.7
   LL-2,6-Diaminoheptanedioate <=> meso-2,6-Diaminoheptanedioate  (cytosol)
   Genes: Escherichia_coli_O104_H4_str_LB226692__.RAST.CDS.1341

10. diaminopimelate decarboxylase (DAPDC), EC 4.1.1.20
   meso-2,6-Diaminoheptanedioate + proton => Carbon dioxide + L-lysine  (cytosol)
   Genes: 1040638.5.2442_21.peg or 1040638.5.4388_22.peg

11. Lysine 2,3-aminomutase (EC 5.4.3.2) (LYSAM)
   L-lysine <=> (3S)-3,6-Diaminohexanoate  (cytosol)
   Genes: Escherichia_coli_O104_H4_str_LB226692__.RAST.CDS.939

12. lysine decarboxylase (LYSDC), EC 4.1.1.18
   proton + L-lysine => 1,5-Diaminopentane + Carbon dioxide  (cytosol)
   Genes: Escherichia_coli_O104_H4_str_LB226692__.RAST.CDS.1004 or Escherichia_coli_O104_H4_str_LB226692__.RAST.CDS.461

13. Cadaverine aminotranferase (DAPAT)
   1,5-Diaminopentane + 2-Oxoglutarate => L-glutamate + Water + proton + Piperideine  (cytosol)

14. Piperideine dehydrogenase (PPRDNDH), EC 1.5.1
   2 Water + Nicotinamide adenine dinucleotide + Piperideine => 5-Aminopentanoate + proton + Nicotinamide adenine dinucleotide - reduced  (cytosol)

15. succinyl-diaminopimelate desuccinylase (SDPDS), EC 3.5.1.18
   Water + N-Succinyl-LL-2,6-diaminoheptanedioate => LL-2,6-Diaminoheptanedioate + Succinate  (cytosol)
   Genes: 1040638.5.2772.peg

Genes: 1040638.5.29.peg, 1040638.5.30.peg, 1040638.5.2782.peg, 1040638.5.4372_17.peg, 1040638.5.2442_21.peg, 1040638.5.4388_22.peg, Escherichia_coli_O104_H4_str_LB226692__.RAST.CDS.1341, Escherichia_coli_O104_H4_str_LB226692__.RAST.CDS.939, Escherichia_coli_O104_H4_str_LB226692__.RAST.CDS.1004, Escherichia_coli_O104_H4_str_LB226692__.RAST.CDS.461, 1040638.5.2772.peg, 1040638.5.3811_8.peg, 1040638.5.175.peg